One subsystem of AGORA2 Vibrio fluvialis 560, a genome-scale metabolic model of Vibrio fluvialis 560, version 2.01: 6 reactions and 10 genes.

- L-alanine + proton + Pimeloyl-CoA <=> 8-Amino-7-oxononanoate + Carbon dioxide + Coenzyme A in the cytosol. 8-amino-7-oxononanoate synthase (EC 2.3.1.47), encoded by g.244760.CDS.3293 or g.244760.CDS.36. MetaNetX MNXR733.
- 8-Amino-7-oxononanoate + S-Adenosyl-L-methionine <=> S-Adenosyl-4-methylthio-2-oxobutanoate + 7,8-Diaminononanoate in the cytosol. adenosylmethionine-8-amino-7-oxononanoate transaminase (EC 2.6.1.62), encoded by g.244760.CDS.200. MetaNetX MNXR700.
- ATP + Carbon dioxide + 7,8-Diaminononanoate => ADP + Dethiobiotin + 3 proton + hydrogenphosphate in the cytosol. dethiobiotin synthase (EC 6.3.3.3), encoded by g.244760.CDS.280. MetaNetX MNXR1455.
- S-Adenosyl-L-methionine + Dethiobiotin + Sulfur => Biotin + 5-Deoxyadenosine + proton + L-methionine in the cytosol. Biotin synthase (EC 2.8.1.6), encoded by g.244760.CDS.400. MetaNetX MNXR81823.
- Holocarboxylase (biotin covalent bound to Lys residue of apoC) + ATP + Bicarbonate => ADP + Carboxybiotin-carboxyl-carrier protein + proton + hydrogenphosphate in the cytosol. biotin-carboxyl-carrier-protein:carbon-dioxide ligase (ADP-forming), encoded by (g.244760.CDS.3100) and (g.244760.CDS.661 or g.244760.CDS.535) and (g.244760.CDS.3525).
- Biocytin + Water => Biotin + L-lysine in the cytosol. Biotinidase (Biotin) (EC 3.5.1.12), encoded by g.244760.CDS.3139. MetaNetX MNXR96331.

Subsystem: Biotin metabolism